BOM_ss5_draft (dr-richard-barker/Myco_tissue_RNAseq): octane oxidation
Organism: an organism or community that the file does not name
3 reactions and 7 genes.
The model file names no subsystems; reactions are grouped by the subsystem or pathway that their identifiers have in BiGG, VMH, KEGG or MetaCyc, so a group may be only a fragment of its pathway.

reaction | equation | compartment | EC | gene rule | PMID
1-octanal dehydrogenase (NAD+) | octanal + H2O + NAD → NADH + 2 H+ + octanoate | cytosol | 1.2.1.3 | KAN1677623.1 or KAN1683068.1 or KAN1687314.1 or KAN1690470.1 or KAN1690471.1 or KAN1690481.1 | -
octanoyl-CoA ligase | octanoate + ATP + CoA → PPi + AMP + H+ + Octanoyl-CoA | cytosol | 6.2.1.3 | KAN1688521.1 | -
octanal dehydrogenase | 1-Octanal + H2O + NAD ⇌ NADH + 2 H+ + octanoate | cytosol | 1.2.1.3 | KAN1677623.1 or KAN1683068.1 or KAN1687314.1 or KAN1690470.1 or KAN1690471.1 or KAN1690481.1 | -